KBase model GCF_000021325.1: Fatty acid elongation
Organism: Gluconacetobacter diazotrophicus PA1 5
11 reactions and 2 genes.
The model file names no subsystems; reactions are grouped by the subsystem or pathway that their identifiers have in BiGG, VMH, KEGG or MetaCyc, so a group may be only a fragment of its pathway.

1. Hexanoyl-CoA:acetyl-CoA C-acyltransferase, EC 2.3.1.16
   Acetyl-CoA + Hexanoyl-CoA ⇌ CoA + 3-Oxooctanoyl-CoA  (cytosol)
   Genes: bktB [GDIA_RS09840]

2. (S)-Hydroxydecanoyl-CoA hydro-lyase, EC 4.2.1.17, 4.2.1.74
   (S)-Hydroxydecanoyl-CoA ⇌ H2O + (2E)-Decenoyl-CoA  (cytosol)
   Genes: GDIA_RS06640

3. (S)-3-Hydroxydodecanoyl-CoA hydro-lyase, EC 4.2.1.17, 4.2.1.74
   (S)-3-Hydroxydodecanoyl-CoA ⇌ H2O + (2E)-Dodecenoyl-CoA  (cytosol)
   Genes: GDIA_RS06640

4. (S)-3-Hydroxyhexadecanoyl-CoA hydro-lyase, EC 4.2.1.17, 4.2.1.74
   (S)-3-Hydroxyhexadecanoyl-CoA ⇌ H2O + (2E)-Hexadecenoyl-CoA  (cytosol)
   Genes: GDIA_RS06640

5. Octanoyl-CoA:acetyl-CoA C-acyltransferase, EC 2.3.1.16
   Acetyl-CoA + Octanoyl-CoA ⇌ CoA + 3-Oxodecanoyl-CoA  (cytosol)
   Genes: bktB [GDIA_RS09840]

6. myristoyl-CoA:acetylCoA C-myristoyltransferase, EC 2.3.1.155, 2.3.1.16
   Acetyl-CoA + Myristoyl-CoA ⇌ CoA + 3-Oxopalmitoyl-CoA  (cytosol)
   Genes: bktB [GDIA_RS09840]

7. (S)-Hydroxyoctanoyl-CoA hydro-lyase, EC 4.2.1.17, 4.2.1.74
   (S)-Hydroxyoctanoyl-CoA ⇌ H2O + (2E)-Octenoyl-CoA  (cytosol)
   Genes: GDIA_RS06640

8. Decanoyl-CoA:acetyl-CoA C-acyltransferase, EC 2.3.1.16
   Acetyl-CoA + Decanoyl-CoA ⇌ CoA + 3-Oxododecanoyl-CoA  (cytosol)
   Genes: bktB [GDIA_RS09840]

9. butanoyl-CoA:acetyl-CoA C-butanoyltransferase, EC 2.3.1.16, 2.3.1.9
   Acetyl-CoA + Butyryl-CoA ⇌ CoA + 3-Oxohexanoyl-CoA  (cytosol)
   Genes: bktB [GDIA_RS09840] or bktB [GDIA_RS09840]

10. (S)-3-Hydroxytetradecanoyl-CoA hydro-lyase, EC 4.2.1.17, 4.2.1.74
   (S)-3-Hydroxytetradecanoyl-CoA ⇌ H2O + (2E)-Tetradecenoyl-CoA  (cytosol)
   Genes: GDIA_RS06640

11. Lauroyl-CoA:acetyl-CoA C-acyltransferase, EC 2.3.1.16
   Acetyl-CoA + Lauroyl-CoA ⇌ CoA + 3-Oxotetradecanoyl-CoA  (cytosol)
   Genes: bktB [GDIA_RS09840]